Model Exported from COBRA Toolbox (emilpaulitz/PCM): MetaCyc:neoxanthin biosynthesis
Organism: an organism or community that the file does not name
6 reactions and 2 genes.

1. violaxanthin-neoxanthin isomerase (epoxide-opening) (R06948), EC 5.3.99.9
   Violaxanthin + 0.447453 prot_standard → neoxanthin  (chloroplast)
   Rhea 10128, 10129; KEGG R06948; MetaNetX MNXR145778

2. violaxanthin-neoxanthin isomerase (epoxide-opening) (reversible) (R06948_REV), EC 5.3.99.9
   neoxanthin + 0.447453 prot_standard → Violaxanthin  (chloroplast)
   Rhea 10128, 10129; KEGG R06948; MetaNetX MNXR145778

3. rxn04758 (R06949_EXP_1), EC 1.14.15.24
   neoxanthin + 10.2201 prot_G01197 → 9'-cis-Neoxanthin  (chloroplast)
   Genes: ATZin9_4G33110
   KEGG R06949; MetaNetX MNXR110672

4. R06949 (reversible) (R06949_REV_EXP_1), EC 1.14.15.24
   9'-cis-Neoxanthin + 10.2201 prot_G01197 → neoxanthin  (chloroplast)
   Genes: ATZin9_4G33110
   KEGG R06949; MetaNetX MNXR110672

5. rxn04758 (R06949_EXP_2), EC 1.14.15.24
   neoxanthin + 0.413343 prot_G01432 → 9'-cis-Neoxanthin  (chloroplast)
   Genes: ATZin9_5G51060
   KEGG R06949; MetaNetX MNXR110672

6. R06949 (reversible) (R06949_REV_EXP_2), EC 1.14.15.24
   9'-cis-Neoxanthin + 0.413343 prot_G01432 → neoxanthin  (chloroplast)
   Genes: ATZin9_5G51060
   KEGG R06949; MetaNetX MNXR110672

Genes: ATZin9_4G33110, ATZin9_5G51060